Alternate Carbon Metabolism in an organism or community that the file does not name
Subsystem of GCF_020709335.1 (pascalaldo/bigg_models_data), a genome-scale metabolic model of an organism or community that the file does not name. It holds 79 reactions and 113 genes.
The model file names no subsystems; reactions are grouped by the subsystem or pathway that their identifiers have in BiGG, VMH, KEGG or MetaCyc, so a group may be only a fragment of its pathway.

1. 1,3-propanediol dehydrogenase
   3-Hydroxypropanal + H+ + NADPH <-> 1,3-Propanediol + NADP+  (cytosol)
   Genes: CLOINNGCF_020709335_20940

2. Arbutin 6-phosphate glucohydrolase, EC 3.2.1.86
   Arbutin 6-phosphate + H2O -> D-Glucose 6-phosphate + Hydroquinone  (cytosol)
   Genes: CLOINNGCF_020709335_03075 or CLOINNGCF_020709335_07085 or CLOINNGCF_020709335_09935 or CLOINNGCF_020709335_12205 or CLOINNGCF_020709335_12530 or (CLOINNGCF_020709335_07085 and CLOINNGCF_020709335_09935)

3. Phosphoglucomutase, EC 5.4.2.2, 5.4.2.5, 5.4.2.8
   D-Glucose 1-phosphate <-> D-Glucose 6-phosphate  (cytosol)
   Genes: CLOINNGCF_020709335_00305 or CLOINNGCF_020709335_03335 or CLOINNGCF_020709335_09900 or CLOINNGCF_020709335_20485

4. Acetyl-CoA:acetoacetyl-CoA transferase, EC 2.8.3.8, 2.8.3.9
   Acetoacetate + Acetyl-CoA -> Acetoacetyl-CoA + Acetate  (cytosol)
   Genes: CLOINNGCF_020709335_20620

5. Adenosine hydrolase, EC 3.2.2.1, 3.2.2.7, 3.2.2.8
   Adenosine + H2O -> Adenine + D-Ribose  (cytosol)
   Genes: CLOINNGCF_020709335_04340

6. Ribokinase, EC 2.7.1.15
   ATP + D-Ribose -> ADP + H+ + Alpha-D-Ribose 5-phosphate  (cytosol)
   Genes: CLOINNGCF_020709335_00115 or CLOINNGCF_020709335_04335 or CLOINNGCF_020709335_21120

7. Phosphopentomutase, EC 5.4.2.2, 5.4.2.7
   Alpha-D-Ribose 1-phosphate <-> Alpha-D-Ribose 5-phosphate  (cytosol)
   Genes: CLOINNGCF_020709335_08950

8. Ribose 5-phosphate phosphatase
   H2O + Alpha-D-Ribose 5-phosphate -> Phosphate + D-Ribose  (cytosol)
   Genes: CLOINNGCF_020709335_00305 or CLOINNGCF_020709335_00410 or CLOINNGCF_020709335_15585 or CLOINNGCF_020709335_17760 or CLOINNGCF_020709335_19475

9. Alcohol dehydrogenase (butanol), EC 1.1.1.-
   Butanol + NAD+ <-> Butanal + H+ + NADH  (cytosol)

10. Allantoate amidohydrolase, EC 3.5.3.9
   Allantoate + 2 H2O + 2 H+ -> CO2 + 2 Ammonium + (-)-Ureidoglycolate  (cytosol)
   Genes: CLOINNGCF_020709335_10595

11. N-acetylmannosamine 6-phosphate epimerase, EC 5.1.3.9
   N-Acetyl-D-mannosamine 6-phosphate <-> N-Acetyl-D-glucosamine 6-phosphate  (cytosol)
   Genes: CLOINNGCF_020709335_13900 or CLOINNGCF_020709335_17480

12. N-acetylglucosamine-6-phosphate deacetylase, EC 3.5.1.25
   N-Acetyl-D-glucosamine 6-phosphate + H2O -> Acetate + D-Glucosamine 6-phosphate  (cytosol)
   Genes: CLOINNGCF_020709335_01275 or CLOINNGCF_020709335_03625 or CLOINNGCF_020709335_17725

13. Glucosamine-6-phosphate deaminase, EC 3.5.99.6
   D-Glucosamine 6-phosphate + H2O -> D-Fructose 6-phosphate + Ammonium  (cytosol)
   Genes: CLOINNGCF_020709335_01695 or CLOINNGCF_020709335_04290 or CLOINNGCF_020709335_17745

14. D-fructose 6-phosphate phosphatase
   D-Fructose 6-phosphate + H2O -> D-Fructose + Phosphate  (cytosol)
   Genes: CLOINNGCF_020709335_00305 or CLOINNGCF_020709335_00410 or CLOINNGCF_020709335_15355 or CLOINNGCF_020709335_15585 or CLOINNGCF_020709335_17760 or CLOINNGCF_020709335_19475

15. Hexokinase (D-fructose:ATP), EC 2.7.1.1, 2.7.1.4
   ATP + D-Fructose -> ADP + D-Fructose 6-phosphate + H+  (cytosol)
   Genes: CLOINNGCF_020709335_10180

16. Mannitol-1-phosphate 5-dehydrogenase, EC 1.1.1.17
   D-Mannitol 1-phosphate + NAD+ <-> D-Fructose 6-phosphate + H+ + NADH  (cytosol)
   Genes: CLOINNGCF_020709335_08375 or CLOINNGCF_020709335_08380 or CLOINNGCF_020709335_08505 or CLOINNGCF_020709335_20275

17. Mannose-6-phosphate isomerase, EC 5.3.1.8
   D-Mannose 6-phosphate <-> D-Fructose 6-phosphate  (cytosol)
   Genes: CLOINNGCF_020709335_13755 or CLOINNGCF_020709335_14070 or CLOINNGCF_020709335_14225

18. Sorbitol-6-phosphate dehydrogenase, EC 1.1.1.140
   NAD+ + D-Sorbitol 6-phosphate <-> D-Fructose 6-phosphate + H+ + NADH  (cytosol)
   Genes: CLOINNGCF_020709335_16125

19. L-ascorbate 6-phosphate lactonase, EC 3.1.1.-
   L-ascorbate-6-phosphate + H2O -> 3-keto-L-gulonate-6-phosphate + H+  (cytosol)
   Genes: CLOINNGCF_020709335_09585

20. 3-keto-L-gulonate 6-phosphate decarboxylase, EC 4.1.1.85
   3-keto-L-gulonate-6-phosphate + H+ -> CO2 + L-Xylulose 5-phosphate  (cytosol)

21. L-xylulose 5-phosphate 3-epimerase, EC 5.-.-.-, 5.1.3.22
   L-Xylulose 5-phosphate -> L-Ribulose 5-phosphate  (cytosol)
   Genes: CLOINNGCF_020709335_09615

22. L-ribulose-phosphate 4-epimerase, EC 5.1.3.4
   L-Ribulose 5-phosphate <-> D-Xylulose 5-phosphate  (cytosol)
   Genes: CLOINNGCF_020709335_05795 or CLOINNGCF_020709335_09610 or CLOINNGCF_020709335_09970

23. 6-phospho-beta-glucosidase
   6-Phospho-beta-D-glucosyl-(1,4)-D-glucose + H2O -> D-Glucose 6-phosphate + D-Glucose  (cytosol)
   Genes: CLOINNGCF_020709335_03075 or CLOINNGCF_020709335_07085 or CLOINNGCF_020709335_09935 or CLOINNGCF_020709335_12205

24. 3,5-cyclic-nucleotide phosphodiesterase
   Cyclic diguanosine monophosphate + H2O -> 5-Phosphoguanylyl(3->5)guanosine + H+  (cytosol)
   Genes: CLOINNGCF_020709335_01840 or CLOINNGCF_020709335_05755 or CLOINNGCF_020709335_07410 or CLOINNGCF_020709335_07645 or CLOINNGCF_020709335_08745 or CLOINNGCF_020709335_08750 or CLOINNGCF_020709335_14675 or CLOINNGCF_020709335_19255 or CLOINNGCF_020709335_20530

25. Cytidine hydrolase, EC 3.2.2.3, 3.2.2.8
   Cytidine + H2O -> Cytosine + D-Ribose  (cytosol)
   Genes: CLOINNGCF_020709335_04340

26. Diacetylchitobiose-6-phosphate hydrolase
   Diacetylchitobiose-6-phosphate + H2O -> N-Acetyl-D-glucosamine 6-phosphate + N-Acetyl-D-glucosamine  (cytosol)
   Genes: CLOINNGCF_020709335_15210

27. Deoxyribokinase, EC 2.7.1.15
   ATP + Deoxyribose -> 2-Deoxy-D-ribose 5-phosphate + ADP + H+  (cytosol)
   Genes: CLOINNGCF_020709335_21120

28. Deoxyribose-phosphate aldolase, EC 4.1.2.4
   2-Deoxy-D-ribose 5-phosphate -> Acetaldehyde + Glyceraldehyde 3-phosphate  (cytosol)
   Genes: CLOINNGCF_020709335_14180 or CLOINNGCF_020709335_14320

29. Aldehyde dehydrogenase (acetaldehyde, NAD), EC 1.2.1.3, 1.2.1.5
   Acetaldehyde + H2O + NAD+ -> Acetate + 2 H+ + NADH  (cytosol)
   Genes: CLOINNGCF_020709335_06250

30. Aldehyde dehydrogenase (acetaldehyde, NADP), EC 1.2.1.-, 1.2.1.4, 1.2.1.5
   Acetaldehyde + H2O + NADP+ -> Acetate + 2 H+ + NADPH  (cytosol)
   Genes: CLOINNGCF_020709335_20940

31. Glyceraldehyde-3-phosphate phosphatase
   Glyceraldehyde 3-phosphate + H2O -> D-Glyceraldehyde + Phosphate  (cytosol)
   Genes: CLOINNGCF_020709335_00305

32. Alcohol dehydrogenase (glycerol), EC 1.1.1.21, 1.1.1.72
   D-Glyceraldehyde + H+ + NADH <-> Glycerol + NAD+  (cytosol)
   Genes: CLOINNGCF_020709335_00915

33. Glycerol dehydrogenase, EC 1.1.1.6
   Glycerol + NAD+ -> Dihydroxyacetone + H+ + NADH  (cytosol)
   Genes: CLOINNGCF_020709335_14510

34. Dihydroxyacetone phosphotransferase, EC 2.7.1.121
   Dihydroxyacetone + Phosphoenolpyruvate -> Dihydroxyacetone phosphate + Pyruvate  (cytosol)
   Genes: CLOINNGCF_020709335_01385 or (CLOINNGCF_020709335_00930 and CLOINNGCF_020709335_01380) or (CLOINNGCF_020709335_00925 and CLOINNGCF_020709335_04510 and CLOINNGCF_020709335_15520)

35. Alkaline phosphatase, EC 3.1.3.1, 3.1.3.2
   Dihydroxyacetone phosphate + H2O -> Dihydroxyacetone + Phosphate  (cytosol)
   Genes: CLOINNGCF_020709335_00305

36. L-fuculose 1-phosphate aldolase, EC 4.1.2.17
   L-Fuculose 1-phosphate <-> Dihydroxyacetone phosphate + L-Lactaldehyde  (cytosol)
   Genes: CLOINNGCF_020709335_00940 or CLOINNGCF_020709335_03465 or CLOINNGCF_020709335_13180

37. Glycerol-3-phosphate dehydrogenase (NADP), EC 1.1.1.94
   Glycerol 3-phosphate + NADP+ <-> Dihydroxyacetone phosphate + H+ + NADPH  (cytosol)
   Genes: CLOINNGCF_020709335_04495 or CLOINNGCF_020709335_16435

38. Tagatose-bisphosphate aldolase, EC 4.1.2.40
   D-Tagatose 1,6-biphosphate <-> Dihydroxyacetone phosphate + Glyceraldehyde 3-phosphate  (cytosol)
   Genes: CLOINNGCF_020709335_03455 or CLOINNGCF_020709335_16150 or (CLOINNGCF_020709335_09140 and CLOINNGCF_020709335_16150)

39. Lactaldehyde dehydrogenase, EC 1.2.1.22
   H2O + L-Lactaldehyde + NAD+ -> 2 H+ + L-Lactate + NADH  (cytosol)
   Genes: CLOINNGCF_020709335_06250

40. Glycerol kinase, EC 2.7.1.30
   ATP + Glycerol -> ADP + Glycerol 3-phosphate + H+  (cytosol)
   Genes: CLOINNGCF_020709335_12050

41. Glycerol-3-phosphatase, EC 3.1.3.2, 3.1.3.21
   Glycerol 3-phosphate + H2O -> Glycerol + Phosphate  (cytosol)
   Genes: CLOINNGCF_020709335_00410 or CLOINNGCF_020709335_15585

42. Phosphopentomutase 2 (deoxyribose), EC 5.4.2.7
   2-Deoxy-D-ribose 1-phosphate <-> 2-Deoxy-D-ribose 5-phosphate  (cytosol)
   Genes: CLOINNGCF_020709335_08950

43. D-fructose 1-phosphate phosphatase
   D-Fructose 1-phosphate + H2O -> D-Fructose + Phosphate  (cytosol)
   Genes: CLOINNGCF_020709335_00305 or CLOINNGCF_020709335_15585 or CLOINNGCF_020709335_17760 or CLOINNGCF_020709335_19475

44. Beta-fructofuranosidase, EC 3.2.1.26
   H2O + Sucrose 6-phosphate -> D-Fructose + D-Glucose 6-phosphate  (cytosol)
   Genes: CLOINNGCF_020709335_10175

45. Fructose-1-phosphate kinase, EC 2.7.1.56
   ATP + D-Fructose 1-phosphate -> ADP + D-Fructose 1,6-bisphosphate + H+  (cytosol)
   Genes: CLOINNGCF_020709335_10245 or CLOINNGCF_020709335_14060

46. Aldose-1-epimerase, EC 5.1.3.3
   Beta D-Galactose -> D-Galactose  (periplasm)
   Genes: CLOINNGCF_020709335_13970

47. A-galactosidase (melibiose), EC 3.2.1.22
   H2O + Melibiose -> D-Galactose + D-Glucose  (cytosol)
   Genes: CLOINNGCF_020709335_03640

48. Galactokinase, EC 2.7.1.6
   ATP + D-Galactose <-> ADP + Alpha-D-Galactose 1-phosphate + H+  (cytosol)
   Genes: CLOINNGCF_020709335_13975

49. Galactitol-1-phosphate dehydrogenase, EC 1.1.1.251
   Galactitol 1-phosphate + NAD+ <-> H+ + NADH + D-Tagatose 6-phosphate  (cytosol)
   Genes: CLOINNGCF_020709335_09760 or CLOINNGCF_020709335_10000 or CLOINNGCF_020709335_20425

50. Phosphofructokinase, EC 2.7.1.11, 2.7.1.144, 2.7.1.56
   ATP + D-Tagatose 6-phosphate -> ADP + H+ + D-Tagatose 1,6-biphosphate  (cytosol)
   Genes: CLOINNGCF_020709335_08030 or CLOINNGCF_020709335_10245

51. Glycine transaminase, EC 2.6.1.4, 2.6.1.44
   L-Glutamate + Glyoxylate -> 2-Oxoglutarate + Glycine  (cytosol)
   Genes: CLOINNGCF_020709335_06410

52. Phosphogluconate phosphatase
   6-Phospho-D-gluconate + H2O -> D-Gluconate + Phosphate  (cytosol)
   Genes: CLOINNGCF_020709335_00305

53. 5-keto-D-gluconate 5-reductase
   D-Gluconate + NAD+ <-> 5-Dehydro-D-gluconate + H+ + NADH  (cytosol)
   Genes: CLOINNGCF_020709335_15380

54. Hydroxypyruvate reductase (NADH), EC 1.1.1.26, 1.1.1.29, 1.1.1.81
   H+ + Hydroxypyruvate + NADH -> (R)-Glycerate + NAD+  (cytosol)
   Genes: CLOINNGCF_020709335_08425 or CLOINNGCF_020709335_08435

55. Ketoinositol reductase
   2-Inosose + H+ + NADPH -> Myo-Inositol + NADP+  (cytosol)
   Genes: CLOINNGCF_020709335_08075 or CLOINNGCF_020709335_15425

56. 2-O-alpha-mannosyl-6-phosphate-D-glycerate hydrolase, EC 3.2.1.170
   H2O + 2(alpha-D-Mannosyl-6-phosphate)-D-glycerate -> (R)-Glycerate + D-Mannose 6-phosphate  (cytosol)
   Genes: CLOINNGCF_020709335_20750

57. Mannose 6-phosphate phosphatase
   H2O + D-Mannose 6-phosphate -> D-Mannose + Phosphate  (cytosol)
   Genes: CLOINNGCF_020709335_00305 or CLOINNGCF_020709335_00410 or CLOINNGCF_020709335_15355 or CLOINNGCF_020709335_15585 or CLOINNGCF_020709335_17760

58. Hexokinase (D-mannose:ATP), EC 2.7.1.1, 2.7.1.7
   ATP + D-Mannose -> ADP + H+ + D-Mannose 6-phosphate  (cytosol)
   Genes: CLOINNGCF_020709335_15445

59. Phosphomannomutase, EC 5.4.2.8
   D-Mannose 1-phosphate <-> D-Mannose 6-phosphate  (cytosol)
   Genes: CLOINNGCF_020709335_04505

60. 2-Oxobutanoate formate lyase, EC 2.3.1.54
   2-Oxobutanoate + CoA -> Formate + Propanoyl-CoA  (cytosol)
   Genes: CLOINNGCF_020709335_08890 or CLOINNGCF_020709335_21285 or (CLOINNGCF_020709335_03010 and CLOINNGCF_020709335_05985) or (CLOINNGCF_020709335_08885 and CLOINNGCF_020709335_17475) or (CLOINNGCF_020709335_09110 and CLOINNGCF_020709335_09115)

61. Phosphate acetyltransferase, EC 2.3.1.222, 2.3.1.8
   Phosphate + Propanoyl-CoA -> CoA + Propanoyl phosphate  (cytosol)
   Genes: CLOINNGCF_020709335_00100

62. Propionate kinase, EC 2.7.2.15
   ADP + Propanoyl phosphate <-> ATP + Propionate (n-C3:0)  (cytosol)
   Genes: CLOINNGCF_020709335_04680

63. Phosphoglycolate phosphatase, EC 3.1.3.18
   2-Phosphoglycolate + H2O -> Glycolate + Phosphate  (cytosol)
   Genes: CLOINNGCF_020709335_02495 or CLOINNGCF_020709335_04370 or CLOINNGCF_020709335_15435

64. Sucrose hydrolyzing enzyme, EC 2.4.1.10, 2.4.1.4, 2.4.1.9, 3.2.1.10, 3.2.1.20, 3.2.1.26, 3.2.1.48
   H2O + Sucrose -> D-Fructose + D-Glucose  (cytosol)
   Genes: CLOINNGCF_020709335_10175

65. Trehalose-6-phosphate hydrolase, EC 3.2.1.122, 3.2.1.93
   H2O + Alpha,alpha'-Trehalose 6-phosphate -> D-Glucose 6-phosphate + D-Glucose  (cytosol)
   Genes: CLOINNGCF_020709335_03175

66. Alpha,alpha-trehalase (periplasm), EC 3.2.1.28
   H2O + Trehalose -> 2 D-Glucose  (periplasm)

67. UDPglucose 4-epimerase, EC 5.1.3.2
   UDPglucose <-> UDPgalactose  (cytosol)
   Genes: CLOINNGCF_020709335_13045 or CLOINNGCF_020709335_13260 or CLOINNGCF_020709335_13370

68. Uridine hydrolase, EC 3.2.2.3
   H2O + Uridine -> D-Ribose + Uracil  (cytosol)
   Genes: CLOINNGCF_020709335_04340

69. Xylose isomerase, EC 5.3.1.5
   D-Xylose <-> D-Xylulose  (cytosol)

70. Xylulokinase, EC 2.7.1.17
   ATP + D-Xylulose -> ADP + H+ + D-Xylulose 5-phosphate  (cytosol)
   Genes: CLOINNGCF_020709335_09770

71. Amylomaltase (maltotriose), EC 2.4.1.25
   Maltose + Maltotriose -> D-Glucose + Maltotetraose  (cytosol)
   Genes: CLOINNGCF_020709335_18330

72. Amylomaltase (maltotetraose), EC 2.4.1.25
   Maltose + Maltotetraose -> D-Glucose + Maltopentaose  (cytosol)
   Genes: CLOINNGCF_020709335_18330

73. Amylomaltase (maltopentaose), EC 2.4.1.25
   Maltose + Maltopentaose -> D-Glucose + Maltohexaose  (cytosol)
   Genes: CLOINNGCF_020709335_18330

74. Amylomaltase (maltohexaose), EC 2.4.1.25
   Maltose + Maltohexaose -> D-Glucose + Maltoheptaose  (cytosol)
   Genes: CLOINNGCF_020709335_18330

75. Maltodextrin phosphorylase (maltoheptaose), EC 2.4.1.1
   Maltoheptaose + Phosphate <-> D-Glucose 1-phosphate + Maltohexaose  (cytosol)
   Genes: CLOINNGCF_020709335_18325

76. Maltodextrin phosphorylase (maltopentaose), EC 2.4.1.1
   Maltopentaose + Phosphate <-> D-Glucose 1-phosphate + Maltotetraose  (cytosol)
   Genes: CLOINNGCF_020709335_18325

77. Maltodextrin phosphorylase (maltohexaose), EC 2.4.1.1
   Maltohexaose + Phosphate <-> D-Glucose 1-phosphate + Maltopentaose  (cytosol)
   Genes: CLOINNGCF_020709335_18325

78. Maltodextrin glucosidase (maltotetraose)
   H2O + Maltotetraose -> D-Glucose + Maltotriose  (cytosol)

79. Maltodextrin glucosidase (maltotriose), EC 3.2.1.20
   H2O + Maltotriose -> D-Glucose + Maltose  (cytosol)

Genes: CLOINNGCF_020709335_20940, CLOINNGCF_020709335_15380, CLOINNGCF_020709335_03075, CLOINNGCF_020709335_07085, CLOINNGCF_020709335_09935, CLOINNGCF_020709335_12205, CLOINNGCF_020709335_12530, CLOINNGCF_020709335_20620, CLOINNGCF_020709335_04340, CLOINNGCF_020709335_01275, CLOINNGCF_020709335_03625, CLOINNGCF_020709335_17725, CLOINNGCF_020709335_00915, CLOINNGCF_020709335_06250, CLOINNGCF_020709335_00305, CLOINNGCF_020709335_10595, CLOINNGCF_020709335_18330, CLOINNGCF_020709335_13900, CLOINNGCF_020709335_17480, CLOINNGCF_020709335_09585, CLOINNGCF_020709335_01840, CLOINNGCF_020709335_05755, CLOINNGCF_020709335_07410, CLOINNGCF_020709335_07645, CLOINNGCF_020709335_08745, CLOINNGCF_020709335_08750, CLOINNGCF_020709335_14675, CLOINNGCF_020709335_19255, CLOINNGCF_020709335_20530, CLOINNGCF_020709335_15210, CLOINNGCF_020709335_01385, CLOINNGCF_020709335_00930, CLOINNGCF_020709335_01380, CLOINNGCF_020709335_00925, CLOINNGCF_020709335_04510, CLOINNGCF_020709335_15520, CLOINNGCF_020709335_21120, CLOINNGCF_020709335_14180, CLOINNGCF_020709335_14320, CLOINNGCF_020709335_15585, CLOINNGCF_020709335_17760, CLOINNGCF_020709335_19475, CLOINNGCF_020709335_00410, CLOINNGCF_020709335_15355, CLOINNGCF_020709335_00940, CLOINNGCF_020709335_03465, CLOINNGCF_020709335_13180, CLOINNGCF_020709335_10175, CLOINNGCF_020709335_10245, CLOINNGCF_020709335_14060, CLOINNGCF_020709335_04495, CLOINNGCF_020709335_16435, CLOINNGCF_020709335_01695, CLOINNGCF_020709335_04290, CLOINNGCF_020709335_17745, CLOINNGCF_020709335_13975, CLOINNGCF_020709335_13970, CLOINNGCF_020709335_03640, CLOINNGCF_020709335_09760, CLOINNGCF_020709335_10000, CLOINNGCF_020709335_20425, CLOINNGCF_020709335_14510, CLOINNGCF_020709335_12050, CLOINNGCF_020709335_06410, CLOINNGCF_020709335_15445, CLOINNGCF_020709335_10180, CLOINNGCF_020709335_08425, CLOINNGCF_020709335_08435, CLOINNGCF_020709335_08075, CLOINNGCF_020709335_15425, CLOINNGCF_020709335_08375, CLOINNGCF_020709335_08380, CLOINNGCF_020709335_08505, CLOINNGCF_020709335_20275, CLOINNGCF_020709335_13755, CLOINNGCF_020709335_14070, CLOINNGCF_020709335_14225, CLOINNGCF_020709335_20750, CLOINNGCF_020709335_18325, CLOINNGCF_020709335_08890, CLOINNGCF_020709335_21285, CLOINNGCF_020709335_03010, CLOINNGCF_020709335_05985, CLOINNGCF_020709335_08885, CLOINNGCF_020709335_17475, CLOINNGCF_020709335_09110, CLOINNGCF_020709335_09115, CLOINNGCF_020709335_08030, CLOINNGCF_020709335_02495, CLOINNGCF_020709335_04370, CLOINNGCF_020709335_15435, CLOINNGCF_020709335_03335, CLOINNGCF_020709335_09900, CLOINNGCF_020709335_20485, CLOINNGCF_020709335_04505, CLOINNGCF_020709335_04680, CLOINNGCF_020709335_08950, CLOINNGCF_020709335_00100, CLOINNGCF_020709335_00115, CLOINNGCF_020709335_04335, CLOINNGCF_020709335_05795, CLOINNGCF_020709335_09610, CLOINNGCF_020709335_09970, CLOINNGCF_020709335_16125, CLOINNGCF_020709335_03455, CLOINNGCF_020709335_16150, CLOINNGCF_020709335_09140, CLOINNGCF_020709335_03175, CLOINNGCF_020709335_13045, CLOINNGCF_020709335_13260, CLOINNGCF_020709335_13370, CLOINNGCF_020709335_09615, CLOINNGCF_020709335_09770